AGORA2 Bacillus cereus HuA4 10: NAD metabolism
Organism: Bacillus cereus HuA4 10
18 reactions and 31 genes.

reaction | equation | compartment | EC | gene rule | PMID
ASPO1: L-aspartate oxidase | L-aspartate + H2O + O2 -> Hydrogen peroxide + Ammonium + Oxaloacetate | cytosol | 1.4.3.16 | IGC_RS05590 or WP_002145603.1 | -
ASPO5: L-aspartate oxidase | L-aspartate + Fumarate -> H+ + Iminoaspartate + Succinate | cytosol | 1.4.3.16 | - | -
QULNS: quinolinate synthase | Dihydroxyacetone phosphate + Iminoaspartate -> 2 H2O + phosphate + quinolinate(2-) | cytosol | 4.1.99.- | 1053206.3.1114.peg | -
NNDPR: Nicotinate-Nucleotide Diphosphorylase (Carboxylating) | 2 H+ + 5-Phospho-alpha-D-ribose 1-diphosphate + quinolinate(2-) -> CO2 + Nicotinate D-ribonucleotide + Diphosphate | cytosol | 2.4.2.19 | 1053206.3.1113.peg | -
NNATr: Nicotinate-Nucleotide Adenylyltransferase | ATP + H+ + Nicotinate D-ribonucleotide -> Deamino-NAD+ + Diphosphate | cytosol | 2.7.7.1, 2.7.7.18 | 1053206.3.1207_4.peg | -
NADS1: NAD synthase (nh3) | ATP + Deamino-NAD+ + Ammonium -> AMP + H+ + NAD+ + Diphosphate | cytosol | 6.3.1.5, 6.3.5.1 | 1053206.3.3580.peg | -
NNDMBRT: Nicotinate-nucleotide dimethylbenzimidazole phosphoribosyltransferase | 5,6-Dimethylbenzimidazole + Nicotinate D-ribonucleotide -> N1-(5-Phospho-alpha-D-ribosyl)-5,6-dimethylbenzimidazole + H+ + Nicotinate | cytosol | 2.4.2.21 | - | -
NAPRT: NAPRTase | H+ + Nicotinate + 5-Phospho-alpha-D-ribose 1-diphosphate -> Nicotinate D-ribonucleotide + Diphosphate | cytosol | 2.4.2.11 | WP_002204501.1 or IGC_RS27620 or IGC_RS04225 or WP_002015597.1 | -
NT5C: Nicotinate D-Ribonucleotide Phosphohydrolase | H2O + Nicotinate D-ribonucleotide -> Nicotinate D-ribonucleoside + phosphate | cytosol | 3.1.3.-, 3.1.3.5 | IGC_RS23765 or IGC_RS07300 | -
NP1_r: nucleotide phosphatase | H+ + Nicotinate + alpha-D-Ribose 1-phosphate <-> Nicotinate D-ribonucleoside + phosphate | cytosol | 2.4.2.1 | (IGC_RS02925 or IGC_RS19930 or IGC_RS07370) or (WP_002149423.1 or WP_002145898.1) | -
r0527: Nicotinamide-D-Ribonucleotide Amidohydrolase | H2O + NMN <-> Ammonium + Nicotinate D-ribonucleotide | cytosol | 3.5.1.42 | WP_002146938.1 or IGC_RS11440 or IGC_RS12205 or WP_002146687.1 or WP_002147445.1 or IGC_RS13750 | -
ASPO6: L-aspartate oxidase | L-aspartate + O2 -> Hydrogen peroxide + H+ + Iminoaspartate | cytosol | 1.4.3.16 | 1053206.3.1112.peg | -
NADK: NAD Kinase | ATP + NAD+ -> ADP + H+ + NADP+ | cytosol | 2.7.1.23 | IGC_RS21200 or WP_000673196.1 | -
NADK2: NAD kinase (dTTP) | dTTP + NAD+ -> dTDP + H+ + NADP+ | cytosol | 2.7.1.23 | WP_000673196.1 or IGC_RS21200 | -
NMNAT: nicotinamide-nucleotide adenylyltransferase | ATP + H+ + NMN -> NAD+ + Diphosphate | cytosol | 2.7.7.1, 2.7.7.18 | IGC_RS06375 or IGC_RS06060 | -
NMNPH: NMN phosphatase | ADP + H+ + NMN -> ATP + N-Ribosylnicotinamide | cytosol | 3.1.3.2 | IGC_RS17100 or IGC_RS08785 | -
PNP: Purine-Nucleoside Phosphorylase | phosphate + N-Ribosylnicotinamide <-> H+ + Nicotinamide + alpha-D-Ribose 1-phosphate | cytosol | 2.4.2.-, 2.4.2.1 | (IGC_RS02925 or IGC_RS19930 or IGC_RS07370) or IGC_RS07370 or (WP_002145898.1 or WP_002149423.1) | -
NNAM: nicotinamidase | H2O + Nicotinamide -> Nicotinate + Ammonium | cytosol | 3.5.1.19 | IGC_RS16235 | -

Genes: IGC_RS05590, WP_002145603.1, 1053206.3.1112.peg, IGC_RS21200, WP_000673196.1, 1053206.3.3580.peg, WP_002204501.1, IGC_RS27620, IGC_RS04225, WP_002015597.1, IGC_RS06375, IGC_RS06060, IGC_RS17100, IGC_RS08785, IGC_RS16235, 1053206.3.1207_4.peg, 1053206.3.1113.peg, IGC_RS02925, IGC_RS19930, IGC_RS07370, WP_002149423.1, WP_002145898.1, IGC_RS23765, IGC_RS07300, 1053206.3.1114.peg, WP_002146938.1, IGC_RS11440, IGC_RS12205, WP_002146687.1, WP_002147445.1, IGC_RS13750